Propanoate metabolism in Escherichia coli O104:H4 (strain 2009EL-2071)
Subsystem of Path2Models BMID000000142597, a genome-scale metabolic model of Escherichia coli O104:H4 (strain 2009EL-2071). It holds 19 reactions and 28 genes.
The model assigns no subsystems; reactions are grouped by the KEGG pathway of their KEGG reaction, so a group may be only a fragment of its pathway. Arrows are two-way because the pipeline did not curate directions.

reaction | equation | compartment | EC | gene rule | PMID
MNXR341_i: Acetyl-CoA:acetyl-CoA C-acetyltransferase | CoA + acetoacetyl-CoA(4-) <-> 2 acetyl-CoA(4-) | intracellular | 2.3.1.16, 2.3.1.9 | O3O_20360 | -
MNXR358_i: Acetyl-CoA:carbon-dioxide ligase (ADP-forming) | H(+) + malonyl-CoA(5-) + ADP + phosphate <-> acetyl-CoA(4-) + ATP + bicarbonate | intracellular | 6.4.1.2 | O3O_04735 or O3O_17720 or O3O_22955 or O3O_22960 | -
MNXR4458_i: 3-Hydroxypropionyl-CoA hydro-lyase | H2O + acryloyl-CoA(4-) <-> 3-hydroxypropanoyl-CoA(4-) | intracellular | 4.2.1.116, 4.2.1.17 | O3O_00700 or O3O_12125 or O3O_17845 | -
MNXR32735_i: beta-alanine:2-oxoglutarate aminotransferase | 3-oxopropanoate + L-glutamate <-> beta-alanine zwitterion + 2-oxoglutarate | intracellular | 2.6.1.19, 2.6.1.55 | O3O_11810 or O3O_19405 | -
MNXR738_i: L-Alanine:3-oxopropanoate aminotransferase | 3-oxopropanoate + L-alanine zwitterion <-> beta-alanine zwitterion + pyruvate | intracellular | 2.6.1.18 | O3O_11810 or O3O_19405 | -
MNXR3442_i: (2S,3R)-3-hydroxybutane-1,2,3-tricarboxylate pyruvate-lyase (succinate-forming) | pyruvate + succinate(2-) <-> (2S,3R)-3-hydroxybutane-1,2,3-tricarboxylate | intracellular | 4.1.3.30 | O3O_05480 | -
MNXR3548_i: (2S,3R)-3-Hydroxybutane-1,2,3-tricarboxylate hydro-lyase | (2S,3R)-3-hydroxybutane-1,2,3-tricarboxylate <-> (Z)-but-2-ene-1,2,3-tricarboxylate + H2O | intracellular | 4.2.1.99 | O3O_04410 | -
MNXR3440_i: 2-Hydroxybutane-1,2,3-tricarboxylate hydro-lyase | (2R,3S)-2-methylcitrate <-> (Z)-but-2-ene-1,2,3-tricarboxylate + H2O | intracellular | 4.2.1.79 | O3O_05490 | -
MNXR3520_i: glycerone-phosphate phosphate-lyase (methylglyoxal-forming) | methylglyoxal + phosphate <-> glycerone phosphate | intracellular | 4.2.3.3 | O3O_08770 | -
MNXR15004_i: Propane-1,2-diol:NAD+ oxidoreductase | H(+) + NADH(2-) + (S)-lactaldehyde <-> propane-1,2-diol + NAD(+) | intracellular | 1.1.1.77 | O3O_20150 | -
MNXR4375_i: ATP:propanoate phosphotransferase | ATP + propionate <-> propanoyl phosphate + ADP | intracellular | 2.7.2.1, 2.7.2.15 | O3O_22280 or O3O_17620 | -
MNXR4501_i: propanoyl-CoA:phosphate propanoyltransferase | CoA + propanoyl phosphate <-> propionyl-CoA(4-) + phosphate | intracellular | 2.3.1.8, 2.3.1.n10 | O3O_17625 | -
MNXR3938_i: propanoyl-CoA:formate C-propanoyltransferase | formate + propionyl-CoA(4-) <-> CoA + 2-oxobutanoate | intracellular | 2.3.1.54 | O3O_01270 or O3O_08060 or O3O_08455 or O3O_22275 | -
MNXR3600_i: (S)-methylmalonyl-CoA carboxy-lyase (propanoyl-CoA-forming) | H(+) + (S)-methylmalonyl-CoA(5-) <-> CO(2) + propionyl-CoA(4-) | intracellular | 4.1.1.41 | O3O_20775 | -
MNXR5630_i: Propionyladenylate:CoA propionyltransferase | H(+) + AMP + propionyl-CoA(4-) <-> CoA + propanoyl-AMP(1-) | intracellular | 6.2.1.1, 6.2.1.17 | O3O_05495 or O3O_01850 | -
MNXR5887_i: ATP:propanoate adenylyltransferase | H(+) + ATP + propionate <-> diphosphate(3-) + propanoyl-AMP(1-) | intracellular | 2.8.3.1, 6.2.1.1, 6.2.1.17 | O3O_05495 or O3O_01850 | -
MNXR4958_i: Succinate:CoA ligase (ADP-forming) | ADP + phosphate + succinyl-CoA(5-) <-> CoA + succinate(2-) + ATP | intracellular | 6.2.1.4, 6.2.1.5 | O3O_07285 or O3O_07290 | -
MNXR55927_i: Succinate:CoA ligase (GDP-forming) | H(+) + CoA + succinate(2-) + GTP <-> GDP(2-) + phosphate + succinyl-CoA(5-) | intracellular | 6.2.1.4 | O3O_07285 or O3O_07290 | -
MNXR3604_i: (R)-Methylmalonyl-CoA CoA-carbonylmutase | succinyl-CoA(5-) <-> (R)-methylmalonyl-CoA(5-) | intracellular | 5.4.99.2 | O3O_20765 | -

Genes: O3O_07285, O3O_07290, O3O_20360, O3O_20765, O3O_00700, O3O_12125, O3O_17845, O3O_11810, O3O_19405, O3O_08770, O3O_20150, O3O_04735, O3O_17720, O3O_22955, O3O_22960, O3O_17625, O3O_01270, O3O_08060, O3O_08455, O3O_22275, O3O_22280, O3O_17620, O3O_05490, O3O_04410, O3O_20775, O3O_05495, O3O_01850, O3O_05480